One subsystem of AGORA 1.03 Prevotella intermedia ATCC 25611 = DSM 20706, a genome-scale metabolic model of Prevotella intermedia ATCC 25611 = DSM 20706: 3 reactions and 1 gene.

- 29 H2O + Chicory inulin, 30 monosaccharide units (29 fru, 1 glc) on average -> 29 D-Fructose + D-glucose in the cytosol. Inulin degradation by beta-2->1-fructanase, no gene assigned.
- H2O + Raffinose -> D-Galactose + Sucrose in the cytosol. Raffinose galactohydrolase (EC 3.2.1, 3.2.1.22), no gene assigned.
- H2O + Sucrose -> D-Fructose + D-glucose in the cytosol. sucrose hydrolyzing enzyme (EC 2.4.1.10, 2.4.1.4, 2.4.1.9), encoded by g.207239.CDS.41.

Subsystem: Plant polysaccharide degradation